One subsystem of ModelinRefCondition_pgp183_9_12_15_c (bgoli/cbmpy-dev), a genome-scale metabolic model of an organism or community that the file does not name: 30 reactions.
The model file names no subsystems; reactions are grouped by the subsystem or pathway that their identifiers have in BiGG, VMH, KEGG or MetaCyc, so a group may be only a fragment of its pathway.

1. stearoyl-CoA desaturase (delta-9 desaturase)
   2 H+ + O2 + Octadecanoyl-ACP (n-C18_0ACP) + 2 Reduced ferredoxin -> 2 H2O + cis-octadec-9-enoyl-[acyl-carrier protein] (n-C18_1) + 2 Oxidized ferredoxin  (cytosol)

2. glycerol-3-phosphate acyltransferase (C18_1)
   cis-octadec-9-enoyl-[acyl-carrier protein] (n-C18_1) + Glycerol 3-phosphate -> acyl carrier protein + 1-octadec-9-enoyl-sn-glycerol 3-phosphate  (cytosol)

3. 1-octadec-enoyl-sn-glycerol 3-phosphate O-acyltransferase (n-C18_1)
   1-octadec-9-enoyl-sn-glycerol 3-phosphate + cis-octadec-9-enoyl-[acyl-carrier protein] (n-C18_1) -> acyl carrier protein + 1,2-dioctadec-9-enoyl-sn-glycerol 3-phosphate  (cytosol)

4. CDP-diacylglycerol synthetase (n-C18_1)
   H+ + 1,2-dioctadec-9-enoyl-sn-glycerol 3-phosphate + CTP -> Diphosphate + CDP-1,2-dioctadec-9-enoylglycerol  (cytosol)

5. Phosphatidylglycerol synthase (n-C18_1)
   CDP-1,2-dioctadec-9-enoylglycerol + Glycerol 3-phosphate -> H+ + CMP + Phosphatidylglycerophosphate (dioctadec-9-enoyl, n-C18_1)  (cytosol)

6. phosphatidylglycerol phosphate phosphatase (n-C18_1)
   H2O + Phosphatidylglycerophosphate (dioctadec-9-enoyl, n-C18_1) -> Phosphate + Phosphatidylglycerol (dioctadec-9-enoyl, n-C18_1)  (cytosol)

7. stearoyl-CoA desaturase (delta-12 desaturase)
   2 H+ + O2 + cis-octadec-9-enoyl-[acyl-carrier protein] (n-C18_1) + 2 Reduced ferredoxin -> 2 H2O + linoleoyl-ACP (n-C18_2ACP) + 2 Oxidized ferredoxin  (cytosol)

8. stearoyl-CoA desaturase (delta-6 desaturase)
   2 H+ + O2 + linoleoyl-ACP (n-C18_2ACP) + 2 Reduced ferredoxin -> 2 H2O + G-linolenoilACP + 2 Oxidized ferredoxin  (cytosol)

9. 1-octadec-enoyl-sn-glycerol 3-phosphate O-acyltransferase (n-C18_3)
   1-octadec-6-9-12trienoyl-sn-glycerol 3-phosphate + G-linolenoilACP -> acyl carrier protein + 1,2-dioctadec-6-9-12-trienoyl-sn-glycerol 3-phosphate  (cytosol)

10. CDP-diacylglycerol synthetase (n-C18_3)
   H+ + 1,2-dioctadec-6-9-12-trienoyl-sn-glycerol 3-phosphate + CTP -> Diphosphate + CDP-1,2-dioctadec-6-9-12-trienoylglycerol  (cytosol)

11. Phosphatidylglycerol synthase (n-C18_3)
   CDP-1,2-dioctadec-6-9-12-trienoylglycerol + Glycerol 3-phosphate -> H+ + CMP + Phosphatidylglycerophosphate (dioctadec-6-9-12-trienoyl, n-C18_3)  (cytosol)

12. phosphatidylglycerol phosphate phosphatase (n-C18_3)
   H2O + Phosphatidylglycerophosphate (dioctadec-6-9-12-trienoyl, n-C18_3) -> Phosphate + Phosphatidylglycerol (dioctadec-6-9-12-trienoyl, n-C18_3)  (cytosol)

13. glycerol-3-phosphate acyltransferase (C18_4)
   G-linolenoilACP + Glycerol 3-phosphate -> acyl carrier protein + 1-octadec-6-9-12trienoyl-sn-glycerol 3-phosphate  (cytosol)

14. 1-octadec-enoyl-sn-glycerol 3-phosphate O-acyltransferase (n-C18_2)
   1-octadec-9-12-dienoyl-sn-glycerol 3-phosphate + linoleoyl-ACP (n-C18_2ACP) -> acyl carrier protein + 1,2-dioctadec-9-12-dienoyl-sn-glycerol 3-phosphate  (cytosol)

15. CDP-diacylglycerol synthetase (n-C18_2)
   H+ + 1,2-dioctadec-9-12-dienoyl-sn-glycerol 3-phosphate + CTP -> Diphosphate + CDP-1,2-dioctadec-9-12-dienoylglycerol  (cytosol)

16. Phosphatidylglycerol synthase (n-C18_2)
   CDP-1,2-dioctadec-9-12-dienoylglycerol + Glycerol 3-phosphate -> H+ + CMP + Phosphatidylglycerophosphate (dioctadec-9-12-dienoyl, n-C18_2)  (cytosol)

17. phosphatidylglycerol phosphate phosphatase (n-C18_2)
   H2O + Phosphatidylglycerophosphate (dioctadec-9-12-dienoyl, n-C18_2) -> Phosphate + Phosphatidylglycerol (dioctadec-9-12-dienoyl, n-C18_2)  (cytosol)

18. stearoyl-CoA desaturase (delta-15 desaturase)
   2 H+ + O2 + linoleoyl-ACP (n-C18_2ACP) + 2 Reduced ferredoxin -> 2 H2O + 2 Oxidized ferredoxin + A-lineloyl-ACP (n-C18_3ACP)  (cytosol)

19. glycerol-3-phosphate acyltransferase (C18_3)
   A-lineloyl-ACP (n-C18_3ACP) + Glycerol 3-phosphate -> acyl carrier protein + 1-octadec-9-12-15-trienoyl-sn-glycerol 3-phosphate  (cytosol)

20. 1-octadec-enoyl-sn-glycerol 3-phosphate O-acyltransferase (n-C18_3)
   A-lineloyl-ACP (n-C18_3ACP) + 1-octadec-9-12-15-trienoyl-sn-glycerol 3-phosphate -> acyl carrier protein + 1,2-dioctadec-9-12-15-trienoyl-sn-glycerol 3-phosphate  (cytosol)

21. CDP-diacylglycerol synthetase (n-C18_3)
   H+ + 1,2-dioctadec-9-12-15-trienoyl-sn-glycerol 3-phosphate + CTP -> Diphosphate + CDP-1,2-dioctadec-9-12-15-trienoylglycerol  (cytosol)

22. Phosphatidylglycerol synthase (n-C18_3)
   CDP-1,2-dioctadec-9-12-15-trienoylglycerol + Glycerol 3-phosphate -> H+ + CMP + Phosphatidylglycerophosphate (dioctadec-9-12-15-trienoyl, n-C18_3)  (cytosol)

23. phosphatidylglycerol phosphate phosphatase (n-C18_3)
   H2O + Phosphatidylglycerophosphate (dioctadec-9-12-15-trienoyl, n-C18_3) -> Phosphate + Phosphatidylglycerol (dioctadec-9-12-15-trienoyl, n-C18_3)  (cytosol)

24. stearoyl-CoA desaturase (delta-6 desaturase)
   2 H+ + O2 + 2 Reduced ferredoxin + A-lineloyl-ACP (n-C18_3ACP) -> 2 H2O + OctadecatetraenoilACP + 2 Oxidized ferredoxin  (cytosol)

25. glycerol-3-phosphate acyltransferase (C18_3)
   OctadecatetraenoilACP + Glycerol 3-phosphate -> acyl carrier protein + 1-octadec-6-9-12-15-tetraenoyl-sn-glycerol 3-phosphate  (cytosol)

26. 1-octadec-enoyl-sn-glycerol 3-phosphate O-acyltransferase (n-C18_4)
   1-octadec-6-9-12-15-tetraenoyl-sn-glycerol 3-phosphate + OctadecatetraenoilACP -> acyl carrier protein + 1,2-dioctadec-6-9-12-15-tetraenoyl-sn-glycerol 3-phosphate  (cytosol)

27. CDP-diacylglycerol synthetase (n-C18_4)
   H+ + 1,2-dioctadec-6-9-12-15-tetraenoyl-sn-glycerol 3-phosphate + CTP -> Diphosphate + CDP-1,2-dioctadec-6-9-12-15-tetraenoylglycerol  (cytosol)

28. Phosphatidylglycerol synthase (n-C18_4)
   CDP-1,2-dioctadec-6-9-12-15-tetraenoylglycerol + Glycerol 3-phosphate -> H+ + CMP + Phosphatidylglycerophosphate (dioctadec-6-9-12-15-tetraenoyl, n-C18_4)  (cytosol)

29. phosphatidylglycerol phosphate phosphatase (n-C18_4)
   H2O + Phosphatidylglycerophosphate (dioctadec-6-9-12-15-tetraenoyl, n-C18_4) -> Phosphate + Phosphatidylglycerol (dioctadec-6-9-12-15-tetraenoyl, n-C18_4)  (cytosol)

30. glycerol-3-phosphate acyltransferase (C18_2)
   linoleoyl-ACP (n-C18_2ACP) + Glycerol 3-phosphate -> acyl carrier protein + 1-octadec-9-12-dienoyl-sn-glycerol 3-phosphate  (cytosol)

Subsystem: Fatty acid biosynthesis